A KEGG organism pathway
Organism: Mesorhizobium sp. AR10 (Prokaryotes > Bacteria > Alphaproteobacteria > Mesorhizobium)
Projected from a reference pathway through KEGG orthologs, so not all of it need apply to this organism.
Only part of this genome's gene assignments is listed here.

Reaction sequence 1 (genes listed for only part of it)
Step 1: Nitrate => Nitrite. Reaction R00791 or R00794 or R00796 or R00798.
Step 2: Nitrite => Ammonia. Ammonia + 3 NAD+ + 2 H2O <=> Nitrite + 3 NADH + 3 H+ (R00787, EC 1.7.1.4). Catalysed by nitrite reductase [NAD(P)H] small subunit: nirD (LHFGNBLO_004464); nitrite reductase [NAD(P)H] large subunit: nirB (LHFGNBLO_004465). Alternatively: Ammonia + 3 NADP+ + 2 H2O <=> Nitrite + 3 NADPH + 3 H+ (R00789, EC 1.7.1.4). Catalysed by nitrite reductase [NAD(P)H] small subunit: nirD; nitrite reductase [NAD(P)H] large subunit: nirB.

Further reactions
* Nitrogen => Ammonia. 16 ATP + Nitrogen + 8 Reduced ferredoxin + 8 H+ + 16 H2O <=> 16 Orthophosphate + 16 ADP + 8 Oxidized ferredoxin + 2 Ammonia + Hydrogen (R05185, EC 1.18.6.1). Catalysed by nitrogenase molybdenum-iron protein alpha chain: nifD (LHFGNBLO_006547); nitrogenase iron protein NifH: nifH (LHFGNBLO_006546).
* Nitrite => Nitric oxide. Nitric oxide + H2O + Ferricytochrome c <=> Nitrite + Ferrocytochrome c + H+ (R00783, EC 1.7.2.1). Catalysed by nitrite reductase (NO-forming): nirK (LHFGNBLO_005716).
* Nitrite => Nitric oxide. Nitric oxide + H2O + Oxidized azurin <=> Nitrite + Reduced azurin + H+ (R00785, EC 1.7.2.1). Catalysed by nitrite reductase (NO-forming): nirK.
* Ammonia => L-Glutamine. ATP + L-Glutamate + Ammonia <=> ADP + Orthophosphate + L-Glutamine (R00253, EC 6.3.1.2). Catalysed by glutamine synthetase: LHFGNBLO_002111, glnT (LHFGNBLO_005551).
* L-Glutamate <=> Ammonia. L-Glutamate + NADP+ + H2O <=> 2-Oxoglutarate + Ammonia + NADPH + H+ (R00248, EC 1.4.1.13). Catalysed by glutamate synthase (NADPH) large chain: gltB (LHFGNBLO_002151), gltB (LHFGNBLO_006479).
* L-Glutamine => L-Glutamate. 2 L-Glutamate + NADP+ <=> L-Glutamine + 2-Oxoglutarate + NADPH + H+ (R00114, EC 1.4.1.13). Catalysed by glutamate synthase (NADPH) large chain: gltB.
* CO2 => HCO3-. HCO3- + H+ <=> CO2 + H2O (R10092, EC 4.2.1.1). Catalysed by carbonic anhydrase: LHFGNBLO_001268; carbonic anhydrase: LHFGNBLO_006408.

Other genes on the map
* ntrB (LHFGNBLO_004467): nitrate/nitrite transport system permease protein [K15577]

The pathway described above: Nitrogen metabolism - Mesorhizobium sp. AR10
KEGG pathway mesu00910
Class: Metabolism > Energy metabolism

Modules complete in this genome
* Assimilatory nitrate reduction, nitrate => ammonia (M00531)
